One subsystem of Agrobacterium_tumefaciens_str._C58_SEED_model (yw595/SEED), a genome-scale metabolic model of Agrobacterium fabrum str. C58: 11 reactions and 13 genes.

1. ATP:D-ribose-5-phosphate pyrophosphotransferase, EC 2.7.6.1
   ATP + ribose-5-phosphate <=> AMP + PRPP  (cytosol)
   Genes: peg.74

2. 5-Phosphoribosylamine:pyrophosphate phosphoribosyltransferase, EC 2.4.2.14
   H2O + L-Glutamine + PRPP => PPi + L-Glutamate + 5-Phosphoribosylamine  (cytosol)
   Genes: peg.2175

3. 5-Phospho-D-ribosylamine:glycine ligase (ADP-forming), EC 6.3.4.13
   ATP + Glycine + 5-Phosphoribosylamine => ADP + Phosphate + H+ + GAR  (cytosol)
   Genes: peg.1011

4. 10-Formyltetrahydrofolate:5'-phosphoribosylglycinamide, EC 2.1.2.2
   10-Formyltetrahydrofolate + GAR <=> H+ + Tetrahydrofolate + N-Formyl-GAR  (cytosol)
   Genes: peg.2376

5. 10-Formyltetrahydrofolate:5'-phosphoribosyl-5-amino-4-, EC 2.1.2.3
   10-Formyltetrahydrofolate + AICAR <=> Tetrahydrofolate + FAICAR  (cytosol)
   Genes: peg.2112

6. IMP 1,2-hydrolase (decyclizing), EC 2.1.2.3, 3.5.4.10
   H2O + IMP <=> FAICAR  (cytosol)
   Genes: peg.2112

7. 5'-Phosphoribosylformylglycinamide:L-glutamine amido-ligase, EC 6.3.5.3
   H2O + ATP + L-Glutamine + N-Formyl-GAR => ADP + Phosphate + L-Glutamate + H+ + 5'-Phosphoribosylformylglycinamidine  (cytosol)
   Genes: peg.203 and peg.204 and peg.209

8. 2-(Formamido)-N1-(5-phosphoribosyl)acetamidine cyclo-ligase, EC 6.3.3.1
   ATP + 5'-Phosphoribosylformylglycinamidine <=> ADP + Phosphate + H+ + AIR  (cytosol)
   Genes: peg.2377

9. 1-(5-Phospho-D-ribosyl)-5-amino-4-imidazolecarboxylate carboxy-lyase, EC 4.1.1.21
   H+ + 5'-Phosphoribosyl-4-carboxy-5-aminoimidazole => CO2 + AIR  (cytosol)
   Genes: peg.2898 and peg.2899

10. 1-(5-Phosphoribosyl)-5-amino-4-carboxyimidazole:L-aspartate ligase, EC 6.3.2.6
   ATP + L-Aspartate + 5'-Phosphoribosyl-4-carboxy-5-aminoimidazole => ADP + Phosphate + 2 H+ + SAICAR  (cytosol)
   Genes: peg.202

11. 1-(5'-Phosphoribosyl)-5-amino-4-(N-succinocarboxamide)-imidazole, EC 4.3.2.2
   SAICAR <=> Fumarate + AICAR  (cytosol)
   Genes: peg.200

Genes: peg.203, peg.204, peg.209, peg.2377, peg.2175, peg.74, peg.2112, peg.2898, peg.2899, peg.2376, peg.1011, peg.200, peg.202

Subsystem: De Novo Purine Biosynthesis